Reactions with no subsystem in an organism or community that the file does not name
Subsystem of bin_35_metaspades (gzampieri/coco_paper), a genome-scale metabolic model of an organism or community that the file does not name. It holds 15 reactions and 13 genes.

1. Alcohol dehydrogenase (propanol), EC 1.1.1.202
   NAD+ + 1-Propanol <-> H+ + NADH + Propanal  (cytosol)
   Genes: bin_35_metaspades__3_46

2. Glutaredoxin reductase, EC 1.8.4.2
   Glutaredoxin (oxidized) + 2 Reduced glutathione -> Glutaredoxin (reduced) + Oxidized glutathione  (cytosol)
   Genes: bin_35_metaspades__4_66

3. SCYSSL
   2 Reduced glutathione + S-Sulfo-L-cysteine <-> L-Cysteine + Oxidized glutathione + H+ + Sulfite  (cytosol)

4. Cysteine lyase (nadph)
   L-Cysteine + H+ + NADPH -> L-Alanine + Hydrogen sulfide + NADP+  (cytosol)
   Genes: bin_35_metaspades__2_140

5. Biomass reaction
   0.000215957 10-Formyltetrahydrofolate + 0.497466 L-Alanine + 0.000215957 S-Adenosyl-L-methionine + 0.286451 L-Arginine + 0.233442 L-Asparagine + 0.233442 L-Aspartate + 52.4155 ATP + 0.00504062 Calcium + 0.00504062 Chloride + 0.000557809 CoA + 9.68419e-05 Co2+ + 0.129292 CTP + 0.000686609 Cu2+ + 0.0886878 L-Cysteine + 0.0253397 DATP + 0.0261638 DCTP + 0.0261638 DGTP + 0.0253397 DTTP + 0.000215957 FAD + 0.00650293 Fe2+ + 0.00756142 Fe3+ + 0.254849 L-Glutamine + 0.254849 L-Glutamate + 0.59329 Glycine + 0.208303 GTP + 47.0666 H2O + 0.0917461 L-Histidine + 0.281354 L-Isoleucine + 0.189029 Potassium + 0.436303 L-Leucine + 0.332324 L-Lysine + 0.148832 L-Methionine + 0.00840103 Magnesium + 0.000215957 5,10-Methylenetetrahydrofolate + 0.000669178 Mn2+ + 9.68419e-05 Menaquinol 8 + 0.00177318 NAD+ + 0.000432883 NADP+ + 0.179414 L-Phenylalanine + 0.214074 L-Proline + 0.000215957 Pyridoxal 5'-phosphate + 0.000215957 Riboflavin + 0.208977 L-Serine + 0.004201 Sulfate + 0.000215957 5,6,7,8-Tetrahydrofolate + 0.000215957 Thiamine diphosphate + 0.245675 L-Threonine + 0.0550478 L-Tryptophan + 0.133541 L-Tyrosine + 0.0968419 Undecaprenyl-diphospho-N-acetylmuramoyl-(N-acetylglucosamine)-L-ala-D-glu-meso-2,6-diaminopimeloyl-D-ala-D-ala + 0.139553 UTP + 0.409798 L-Valine + 0.000330231 Zinc -> 52.2462 ADP + 52.2462 H+ + 52.242 Phosphate + 0.749462 Diphosphate  (cytosol)

6. 2-hydroxyhepta-2,4-diene-1,7-dioate isomerase
   2-Hydroxyhepta-2-4-dienedioate <-> 2-Oxohept-3-ene-1,7-dioate  (cytosol)

7. IMP cyclohydrolase, EC 3.5.4.10
   5-Formamido-1-(5-phospho-D-ribosyl)imidazole-4-carboxamide -> H2O + IMP  (cytosol)
   Genes: bin_35_metaspades__3_17

8. Acetohydroxy acid isomeroreductase, EC 1.1.1.86
   (S)-2-Acetolactate + H+ + NADPH -> (R)-2,3-Dihydroxy-3-methylbutanoate + NADP+  (cytosol)
   Genes: bin_35_metaspades__1_15

9. NADH oxidase, EC 1.6.3.3
   H+ + NADH + O2 -> Hydrogen peroxide + NAD+  (cytosol)
   Genes: bin_35_metaspades__2_481 and bin_35_metaspades__2_482

10. Phosphoglycerate kinase
   3-Phospho-D-glyceroyl phosphate + ADP <-> 3-Phospho-D-glycerate + ATP  (cytosol)
   Genes: bin_35_metaspades__1_727

11. Acetaldehyde:ferredoxin oxidoreductase
   Acetaldehyde + H2O + Ferredoxin (oxidized form 4:2) -> Acetate + 3 H+ + Ferredoxin (reduced form 4:2)  (cytosol)
   Genes: bin_35_metaspades__2_62

12. Ferredoxin : nadp reductase
   H+ + NADH + 2 NADP+ + Ferredoxin (reduced form 4:2) -> NAD+ + 2 NADPH + Ferredoxin (oxidized form 4:2)  (cytosol)
   Genes: bin_35_metaspades__4_63

13. Carbon monoxide dehydrogenase / acetyl-CoA synthase 2
   H2O + Carbon monoxide + Ferredoxin (oxidized form 4:2) -> CO2 + 2 H+ + Ferredoxin (reduced form 4:2)  (cytosol)
   Genes: bin_35_metaspades__2_264

14. Nitrogenase
   16 ATP + 16 H2O + 4 Ferredoxin (reduced form 4:2) + Nitrogen -> 16 ADP + 6 H+ + H2 + 2 Ammonium + 16 Phosphate + 4 Ferredoxin (oxidized form 4:2)  (cytosol)
   Genes: bin_35_metaspades__2_165

15. Pyruvate synthase
   CoA + Pyruvate + Ferredoxin (oxidized form 4:2) <-> Acetyl-CoA + CO2 + H+ + Ferredoxin (reduced form 4:2)  (cytosol)
   Genes: bin_35_metaspades__10_5